One subsystem of Generated from BioCyc Pathway/Genome Database (bernardnguyen/RetSynth), a genome-scale metabolic model of an organism or community that the file does not name: 5 reactions and 4 genes.

- melatonin + a reduced [NADPH-hemoprotein reductase] + oxygen -> N-acetyl-serotonin + an oxidized [NADPH-hemoprotein reductase] + formaldehyde + H2O in the CCO-CYTOSOL. melatonin O-demethylase (EC 1.14.14.1), encoded by HS09293.
- N-acetyl-serotonin + 3'-phosphoadenylyl-sulfate -> N-acetyl-serotonin sulfate + adenosine 3',5'-bisphosphate + H+ in the CCO-CYTOSOL. N-acetylserotonin sulfotransferase (EC 2.8.2.1), encoded by HS11091.
- N-acetyl-serotonin + UDP-alpha-D-glucuronate -> N-acetyl-serotonin glucuronide + UDP + H+ in the CCO-CYTOSOL. N-acetylserotonin UDP-glucuronosyltransferase (EC 2.4.1.17), no gene assigned.
- melatonin + a reduced [NADPH-hemoprotein reductase] + oxygen -> 6-hydroxymelatonin + an oxidized [NADPH-hemoprotein reductase] + H2O in the CCO-CYTOSOL. melatonin 6-hydroxylase (EC 1.14.14.1), encoded by (HS06443) or (HS06728).
- 6-hydroxymelatonin + 3'-phosphoadenylyl-sulfate -> 6-sulfatoxymelatonin + adenosine 3',5'-bisphosphate + H+ in the CCO-CYTOSOL. 6-hydroxymelatonin sulfotransferase (EC 2.8.2.1), encoded by HS11091.

Subsystem: PWY-6398, PWY-6402